AGORA2 Klebsiella pneumoniae subsp pneumoniae KPNIH10: Unassigned
Organism: Klebsiella pneumoniae subsp pneumoniae KPNIH10
6 reactions and 14 genes.
Reactions are grouped by the subsystem they have in other AGORA2 strains.

- proton + Oxaloacetate → Carbon dioxide + Pyruvate in the cytoplasm. Oxaloacetate Decarboxylase (EC 1.1.1.38, 1.1.1.40, 4.1.1.-, 4.1.1.3), encoded by KPNIH10_RS03970 or KPNIH10_RS03965 or KPNIH10_RS03960. KEGG R00219; MetaNetX MNXR102097.
- ATP + proton + Propionate → Propinol adenylate + Diphosphate in the cytoplasm. Propanoate:CoA ligase (AMP-forming) irreversible, encoded by KPNIH10_RS01740 or WP_002885145.1.
- Propinol adenylate + Coenzyme A ⇌ AMP + proton + Propanoyl-CoA in the cytoplasm. Propinol Adenylate:Coa Ligase (AMP-Forming) Ec:6.2.1.17 Ec:6.2.1.1, encoded by WP_002885145.1 or KPNIH10_RS01740. MetaNetX MNXR5630.
- ATP + D-glycerate → 3-Phospho-D-glycerate + ADP + proton in the cytoplasm. ATP:(R)-Glycerate 3-Phosphotransferase Ec:2.7.1.31, encoded by KPNIH10_RS11075 or KPNIH10_RS21635 or KPNIH10_RS13525 or WP_002915222.1 or WP_002904836.1 or WP_002907739.1 or KPNIH10_RS15055 or KPNIH10_RS19355. MetaNetX MNXR2756.
- Isocitrate + Nicotinamide adenine dinucleotide phosphate ⇌ oxalatosuccinate(3-) + proton + Nicotinamide adenine dinucleotide phosphate - reduced in the cytoplasm. Isocitrate:NADP+ Oxidoreductase (Decarboxylating) Ec:1.1.1.42, encoded by KPNIH10_RS10415. KEGG R01899; MetaNetX MNXR105340.
- oxalatosuccinate(3-) + proton → 2-Oxoglutarate + Carbon dioxide in the cytoplasm. Oxalosuccinate:NADP+ Oxidoreductase (Decarboxylating) Ec:1.1.1.42, encoded by KPNIH10_RS10415. KEGG R00268; MetaNetX MNXR105305.

Genes: KPNIH10_RS03970, KPNIH10_RS03965, KPNIH10_RS03960, KPNIH10_RS10415, WP_002885145.1, KPNIH10_RS01740, KPNIH10_RS11075, KPNIH10_RS21635, KPNIH10_RS13525, WP_002915222.1, WP_002904836.1, WP_002907739.1, KPNIH10_RS15055, KPNIH10_RS19355